One subsystem of Arnold2014_fum2_Cold_Loopless_100220 (HAHerrmann/FluxSamplingCol0Fum2), a genome-scale metabolic model of Arabidopsis thaliana: 6 reactions and 9 genes.

1. Thr dehydratase, EC 4.3.1.19
   Threonine => 2-Oxobutanoate + Ammonia  (chloroplast)
   Genes: 4*(OMR1)

2. AL synthase, EC 2.2.1.6
   2-(alpha-Hydroxyethyl)thiamine diphosphate + 2-Oxobutanoate => ThPP, Thiamine pyrophosphate + 2-Aceto-2-hydroxybutanoate  (chloroplast)
   Genes: 2*(CSR1)

3. Ketol-acid reductoisomerase, EC 1.1.1.86
   2-Aceto-2-hydroxybutanoate <=> (R)-3-Hydroxy-3-methyl-2-oxopentanoate  (chloroplast)
   Genes: AT3G58610

4. Ketol-acid reductoisomerase, EC 1.1.1.86
   NADPH + H+, proton + (R)-3-Hydroxy-3-methyl-2-oxopentanoate => 2,3-Dihydroxy-3-methylpentanoate + NADP+  (chloroplast)
   Genes: AT3G58610

5. DH-acid dehydratase, EC 4.2.1.9
   2,3-Dihydroxy-3-methylpentanoate => H2O, water + 3-Methyl-2-oxopentanoate  (chloroplast)
   Genes: AT3G23940

6. B.-chain-aa transaminase, EC 2.6.1.42
   3-Methyl-2-oxopentanoate + Glutamate <=> alpha-Ketoglutarate, 2-Oxoglutarate + Isoleucine  (chloroplast)
   Genes: BCAT3 or BCAT-2 or ATBCAT-5

Subsystem: isoleucine synthesis